One subsystem of AGORA2 Bacillus cereus VD048, a genome-scale metabolic model of Bacillus cereus VD048, version 2.01: 3 reactions and 2 genes.

1. S-Adenosyl-L-methionine: Avermectin B2b aglycone methyltransferase
   Avermectin B2b aglycone + S-Adenosyl-L-methionine <=> S-Adenosyl-L-homocysteine + Avermectin A2b aglycone + H+  (cytosol)
   Genes: WP_002011374.1 or IIG_RS17885

2. S-Adenosyl-L-methionine: Avermectin B1a aglycone methyltransferase
   Avermectin B1a aglycone + S-Adenosyl-L-methionine <=> S-Adenosyl-L-homocysteine + Avermectin A1a aglycone + H+  (cytosol)
   Genes: IIG_RS17885 or WP_002011374.1

3. S-Adenosyl-L-methionine:  Avermectin B1b aglycone methyltransferase
   Avermectin B1b aglycone + S-Adenosyl-L-methionine <=> S-Adenosyl-L-homocysteine + Avermectin A1b aglycone + H+  (cytosol)
   Genes: IIG_RS17885 or WP_002011374.1

Subsystem: Biosynthesis of 12-, 14- and 16-membered macrolides